One subsystem of Path2Models BMID000000140796, a genome-scale metabolic model of Synechococcus sp. (strain JA-3-3Ab): 14 reactions and 9 genes.
The model assigns no subsystems; reactions are grouped by the KEGG pathway of their KEGG reaction, so a group may be only a fragment of its pathway. Arrows are two-way because the pipeline did not curate directions.

1. Biotinyl-5'-AMP:apo-[carboxylase] ligase (AMP-forming), EC 6.3.4.10, 6.3.4.11, 6.3.4.15, 6.3.4.9
   H(+) + AMP + Holo-[carboxylase] <=> biotinyl-5'-AMP + Apo-[carboxylase]  (intracellular)
   Genes: CYA_2270
   KEGG R05145

2. biotin:CoA ligase (AMP-forming), EC 6.2.1.11, 6.3.4.10, 6.3.4.11, 6.3.4.15, 6.3.4.9
   H(+) + ATP + biotin <=> diphosphate(3-) + biotinyl-5'-AMP  (intracellular)
   Genes: CYA_2270
   KEGG R01074

3. dethiobiotin:sulfur sulfurtransferase, EC 2.8.1.6
   2 H(+) + dethiobiotin(1-) + 2 S-adenosyl-L-methionine + 2 e(-) + a sulfur acceptor <=> biotin + 2 5'-deoxyadenosine + 2 L-methionine zwitterion  (intracellular)
   Genes: CYA_2658
   KEGG R01078

4. R04869, EC 3.4.-.-
   2 H2O + Holo-[carboxylase] <=> Biocytin + 2 a peptide  (intracellular)
   Genes: CYA_1925 or CYA_2057
   KEGG R04869

5. 3-hydroxyglutaryl-[acp]-methyl-ester:NADP+ oxidoreductase, EC 1.1.1.100
   H(+) + NADPH + 3-Ketoglutaryl-[acp] methyl ester <=> NADP(+) + 3-Hydroxyglutaryl-[acp] methyl ester  (intracellular)
   Genes: CYA_2483
   KEGG R10116

6. 3-hydroxyglutaryl-[acp]-methyl-ester hydro-lyase, EC 4.2.1.59
   H2O + Enoylglutaryl-[acp] methyl ester <=> 3-Hydroxyglutaryl-[acp] methyl ester  (intracellular)
   Genes: CYA_1957
   KEGG R10117

7. glutaryl-[acp]-methyl-ester:NADP+ oxidoreductase, EC 1.3.1.10
   H(+) + NADPH + Enoylglutaryl-[acp] methyl ester <=> NADP(+) + Glutaryl-[acp] methyl ester  (intracellular)
   Genes: CYA_1682
   KEGG R10118

8. glutaryl-[acp]-methyl-ester:malonyl-[acyl-carrier protein] C-acyltransferase (decarboxylating), EC 2.3.1.179, 2.3.1.41
   CO(2) + holo-[acyl-carrier protein] + 3-Ketopimeloyl-[acp] methyl ester <=> carboxyacetyl-[acyl-carrier protein] + Glutaryl-[acp] methyl ester  (intracellular)
   Genes: CYA_2873
   KEGG R10119

9. malonyl-[acyl-carrier protein]-methyl-ester:malonyl-[acyl-carrier protein] C-acyltransferase, EC 2.3.1.179, 2.3.1.41
   CO(2) + holo-[acyl-carrier protein] + 3-Ketoglutaryl-[acp] methyl ester <=> carboxyacetyl-[acyl-carrier protein] + Malonyl-[acp] methyl ester  (intracellular)
   Genes: CYA_2873
   KEGG R10115

10. 3-hydroxypimeloyl-[acp]-methyl-ester:NADP+ oxidoreductase, EC 1.1.1.100
   H(+) + NADPH + 3-Ketopimeloyl-[acp] methyl ester <=> NADP(+) + 3-Hydroxypimeloyl-[acp] methyl ester  (intracellular)
   Genes: CYA_2483
   KEGG R10120

11. 3-hydroxypimeloyl-[acp]-methyl-ester hydro-lyase, EC 4.2.1.59
   H2O + Enoylpimeloyl-[acp] methyl ester <=> 3-Hydroxypimeloyl-[acp] methyl ester  (intracellular)
   Genes: CYA_1957
   KEGG R10121

12. pimelyl-[acyl-carrier protein]-methyl-ester:NADP+ oxidoreductase, EC 1.3.1.10
   H(+) + NADPH + Enoylpimeloyl-[acp] methyl ester <=> Pimelyl-[acyl-carrier protein] methyl ester + NADP(+)  (intracellular)
   Genes: CYA_1682
   KEGG R10122

13. S-Adenosyl-L-methionine:8-amino-7-oxononanoate aminotransferase, EC 2.6.1.62
   8-amino-7-oxononanoic acid zwitterion + S-adenosyl-L-methionine <=> 7,8-diaminononanoate cation + S-adenosyl-4-methylthio-2-oxobutanoate  (intracellular)
   Genes: MetaCyc_GHFX_684_MONOMER
   KEGG R03231

14. 7,8-Diaminononanoate:carbon-dioxide cyclo-ligase, EC 6.3.3.3
   3 H(+) + dethiobiotin(1-) + ADP + phosphate <=> 7,8-diaminononanoate cation + CO(2) + ATP  (intracellular)
   KEGG R03182

Subsystem: Biotin metabolism